Pathway: Biosynthesis of nucleotide sugars - Microbacterium wangruii
KEGG pathway mwn01250
Organism: Microbacterium wangruii (Prokaryotes > Bacteria > Actinomycetota > Microbacterium)
Genes are placed on KEGG's reference pathway by orthology. The organism may not use every step.
Only part of this genome's gene assignments is listed here.
Class: Pathway map

UDP-MurNAc biosynthesis, Fru-6P => UDP-MurNAc (module M00995, complete in this genome)
(1) D-Fructose 6-phosphate => D-Glucosamine 6-phosphate. L-Glutamine + D-Fructose 6-phosphate <=> L-Glutamate + D-Glucosamine 6-phosphate (R00768, EC 2.6.1.16). Catalysed by glutamine---fructose-6-phosphate transaminase (isomerizing): glmS (QNO26_12425).
(2) D-Glucosamine 6-phosphate => alpha-D-Glucosamine 1-phosphate. Reaction R02060.
(3) alpha-D-Glucosamine 1-phosphate => N-Acetyl-alpha-D-glucosamine 1-phosphate. Acetyl-CoA + alpha-D-Glucosamine 1-phosphate <=> CoA + N-Acetyl-alpha-D-glucosamine 1-phosphate (R05332, EC 2.3.1.157). Catalysed by bifunctional UDP-N-acetylglucosamine pyrophosphorylase / glucosamine-1-phosphate N-acetyltransferase: glmU (QNO26_05620).
(4) N-Acetyl-alpha-D-glucosamine 1-phosphate => UDP-N-acetyl-alpha-D-glucosamine. UTP + N-Acetyl-alpha-D-glucosamine 1-phosphate <=> Diphosphate + UDP-N-acetyl-alpha-D-glucosamine (R00416, EC 2.7.7.23). Catalysed by bifunctional UDP-N-acetylglucosamine pyrophosphorylase / glucosamine-1-phosphate N-acetyltransferase: glmU.
(5) UDP-N-acetyl-alpha-D-glucosamine => UDP-N-acetyl-3-(1-carboxyvinyl)-D-glucosamine. Phosphoenolpyruvate + UDP-N-acetyl-alpha-D-glucosamine <=> UDP-N-acetyl-3-(1-carboxyvinyl)-D-glucosamine + Orthophosphate (R00660, EC 2.5.1.7). Catalysed by UDP-N-acetylglucosamine 1-carboxyvinyltransferase: murA (QNO26_08830).
(6) UDP-N-acetyl-3-(1-carboxyvinyl)-D-glucosamine => UDP-N-acetylmuramate. Reaction R03191 or R03192.

UDP-Glc biosynthesis, Glc => UDP-Glc (module M00549, complete in this genome)
(1) alpha-D-Glucose => alpha-D-Glucose 6-phosphate. ATP + alpha-D-Glucose <=> ADP + alpha-D-Glucose 6-phosphate (R01786, EC 2.7.1.2). Catalysed by glucokinase: QNO26_02040.
(2) alpha-D-Glucose 6-phosphate => D-Glucose 1-phosphate. D-Glucose 1-phosphate <=> alpha-D-Glucose 6-phosphate (R00959, EC 5.4.2.2). Catalysed by phosphoglucomutase: pgm (QNO26_01865).
(3) D-Glucose 1-phosphate => UDP-glucose. UTP + D-Glucose 1-phosphate <=> Diphosphate + UDP-glucose (R00289, EC 2.7.7.9). Catalysed by UTP--glucose-1-phosphate uridylyltransferase: galU (QNO26_05105).

dTDP-L-Rha biosynthesis, Glc-1P => dTDP-L-Rha (module M00793, complete in this genome)
(1) D-Glucose 1-phosphate => dTDP-glucose. Reaction R02328.
(2) dTDP-glucose => dTDP-4-oxo-6-deoxy-D-glucose. dTDP-glucose <=> dTDP-4-oxo-6-deoxy-D-glucose + H2O (R06513, EC 4.2.1.46). Catalysed by dTDP-glucose 4,6-dehydratase: rfbB (QNO26_11575).
(3) dTDP-4-oxo-6-deoxy-D-glucose <=> dTDP-4-dehydro-beta-L-rhamnose (R06514, EC 5.1.3.13). Catalysed by dTDP-4-dehydrorhamnose 3,5-epimerase/reductase: rfbD (QNO26_11580).
(4) dTDP-4-dehydro-beta-L-rhamnose => dTDP-L-rhamnose. dTDP-L-rhamnose + NADP+ <=> dTDP-4-dehydro-beta-L-rhamnose + NADPH + H+ (R02777, EC 1.1.1.133). Catalysed by dTDP-4-dehydrorhamnose 3,5-epimerase/reductase: rfbD.

Further reactions
D-Fructose 6-phosphate <=> D-Mannose 6-phosphate. D-Mannose 6-phosphate <=> D-Fructose 6-phosphate (R00772, EC 5.3.1.8). Catalysed by mannose-6-phosphate isomerase: manA (QNO26_11455).
alpha-D-Galactose => alpha-D-Galactose 1-phosphate. ATP + alpha-D-Galactose <=> ADP + alpha-D-Galactose 1-phosphate (R01092, EC 2.7.1.6). Catalysed by galactokinase: galK (QNO26_01795).
D-Glucose 1-phosphate => ADP-glucose. ATP + D-Glucose 1-phosphate <=> Diphosphate + ADP-glucose (R00948, EC 2.7.7.27). Catalysed by glucose-1-phosphate adenylyltransferase: glgC (QNO26_06720).
alpha-D-Glucose 6-phosphate <=> D-Fructose 6-phosphate (R13199, EC 5.3.1.9). Catalysed by glucose-6-phosphate isomerase: pgi (QNO26_02575).

Modules complete in this genome
UDP-Glc biosynthesis, Glc => UDP-Glc (M00549)
UDP-Gal biosynthesis, Gal => UDP-Gal (M00554)
dTDP-L-Rha biosynthesis, Glc-1P => dTDP-L-Rha (M00793)
UDP-GlcNAc biosynthesis, prokaryotes, Fru-6P => UDP-GlcNAc (M00909)
UDP-MurNAc biosynthesis, Fru-6P => UDP-MurNAc (M00995)
GDP-Man biosynthesis, Fru-6P => GDP-Man (M01000)
